A KEGG organism pathway
Organism: Propionibacterium freudenreichii subsp. freudenreichii DSM 20271 (Prokaryotes > Bacteria > Actinomycetota > Propionibacterium)
Projected from a reference pathway through KEGG orthologs, so not all of it need apply to this organism.

Reactions:
* 5-Aminopentanoate <=> 5-Oxopentanoate. 5-Aminopentanoate + 2-Oxoglutarate <=> 5-Oxopentanoate + L-Glutamate (R02274, EC 2.6.1.48). Catalysed by 4-aminobutyrate aminotransferase / (S)-3-amino-2-methylpropionate transaminase / 5-aminovalerate transaminase: RM25_1218.
* 5-Oxopentanoate <=> Glutarate. 5-Oxopentanoate + NAD+ + H2O <=> Glutarate + NADH + H+ (R02401, EC 1.2.1.20). Catalysed by succinate-semialdehyde dehydrogenase / glutarate-semialdehyde dehydrogenase: RM25_1453.
* Acetoacetyl-CoA => Acetyl-CoA. 2 Acetyl-CoA <=> CoA + Acetoacetyl-CoA (R00238, EC 2.3.1.9). Catalysed by acetyl-CoA C-acetyltransferase: RM25_0261.
* Enzyme N6-(dihydrolipoyl)lysine => Enzyme N6-(lipoyl)lysine. Enzyme N6-(dihydrolipoyl)lysine + NAD+ <=> Enzyme N6-(lipoyl)lysine + NADH + H+ (R07618, EC 1.8.1.4). Catalysed by dihydrolipoyl dehydrogenase: RM25_1087.
* 4-Trimethylammoniobutanal => 4-Trimethylammoniobutanoate. 4-Trimethylammoniobutanal + NAD+ + H2O <=> 4-Trimethylammoniobutanoate + NADH + H+ (R03283, EC 1.2.1.3). Catalysed by aldehyde dehydrogenase (NAD+): RM25_1838.

This pathway is Lysine degradation - Propionibacterium freudenreichii subsp. freudenreichii DSM 20271.
KEGG pathway pfre00310
Class: Metabolism > Amino acid metabolism
